A KEGG organism pathway
Organism: Streptococcus agalactiae NGBS572 (Prokaryotes > Bacteria > Bacilli > Streptococcus)
The steps and any description are KEGG's general ones. This genome's genes are matched to them by orthology.

Reactions
  Acetyl-CoA => Acetoacetyl-CoA. 2 Acetyl-CoA <=> CoA + Acetoacetyl-CoA (R00238, EC 2.3.1.9). Catalysed by acetyl-CoA C-acetyltransferase: EN73_02795.
  2-Phosphoglycolate => Glycolate. 2-Phosphoglycolate + H2O <=> Glycolate + Orthophosphate (R01334, EC 3.1.3.18). Catalysed by phosphoglycolate phosphatase: EN73_03965.
  Glycine => L-Serine. 5,10-Methylenetetrahydrofolate + Glycine + H2O <=> Tetrahydrofolate + L-Serine (R00945, EC 2.1.2.1). Catalysed by glycine hydroxymethyltransferase: glyA (EN73_05550).
  Glycine => Ammonia. Glycine + Tetrahydrofolate + NAD+ <=> 5,10-Methylenetetrahydrofolate + Ammonia + CO2 + NADH + H+ (R01221, EC 1.4.1.27). Catalysed by dihydrolipoyl dehydrogenase: EN73_04840.
  L-Glutamate => L-Glutamine. ATP + L-Glutamate + Ammonia <=> ADP + Orthophosphate + L-Glutamine (R00253, EC 6.3.1.2). Catalysed by glutamine synthetase: EN73_08640.
  D-Glycerate => 2-Phospho-D-glycerate. D-Glycerate + ATP <=> 2-Phospho-D-glycerate + ADP (R08572, EC 2.7.1.165). Catalysed by glycerate 2-kinase: EN73_04405.
  4-Hydroxy-2-oxoglutarate <=> Pyruvate + Glyoxylate (R00470, EC 4.1.3.42). Catalysed by 2-dehydro-3-deoxyphosphogluconate aldolase / (4S)-4-hydroxy-2-oxoglutarate aldolase: EN73_03945, EN73_09100.

This pathway is Glyoxylate and dicarboxylate metabolism - Streptococcus agalactiae NGBS572.
KEGG pathway sagg00630
Class: Metabolism > Carbohydrate metabolism
